AGORA2 Lactobacillus acidipiscis KCTC 13900: Valine, leucine, and isoleucine metabolism
Organism: Lactobacillus acidipiscis KCTC 13900
12 reactions and 7 genes.
Reactions are grouped by the subsystem they have in other AGORA2 strains.

- (S)-2-Acetolactate + Thiamine diphosphate <=> Hydroxy ethyl Thiamin diphosphate + Pyruvate in the cytoplasm. 2-Acetolactate pyruvate-lyase (carboxylating) (EC 2.2.1.6), encoded by GSS_RS10665.
- H+ + Pyruvate + Thiamine diphosphate => CO2 + Hydroxy ethyl Thiamin diphosphate in the cytoplasm. pyruvatethiamin diphosphate acetaldehydetransferase (EC 2.2.1.6), encoded by GSS_RS10665 or (GSS_RS03225 and GSS_RS03230).
- 2 isobutyryl-CoA(4-) + O2 => 2 2-Methylprop-2-enoyl-CoA + 2 H2O in the cytoplasm. acyl-CoA dehydrogenase (Isobutiryl-CoA) (EC 1.3.8.1), encoded by GSS_RS02695.
- 3-hydroxy-2-methylpropanoate + NAD+ => 2-methyl-3-oxopropanoate + H+ + NADH in the cytoplasm. 3 hydroxyisobutyrate dehydrogenase (EC 1.1.1.31), encoded by GSS_RS12510.
- 2-Oxoglutarate + L-isoleucine <=> 3-methyl-2-oxopentanoate + L-glutamate in the cytoplasm. Isoleucine Transaminase (EC 2.6.1.42), encoded by GSS_RS01905.
- 3-methyl-2-oxopentanoate + CoA + NAD+ => 2-methylbutanoyl-CoA(4-) + CO2 + NADH in the cytoplasm. 2-oxoisovalerate dehydrogenase (acylating; 3-methyl-2-oxopentanoate) (EC 1.2.1.25), no gene assigned.
- 2 2-methylbutanoyl-CoA(4-) + O2 => 2 2-methylcrotonoyl-CoA(4-) + 2 H2O in the cytoplasm. (S)-2-methylbutanoyl-CoA:oxygen 2,3-oxidoreductase (EC 1.3.8.1), encoded by GSS_RS02695.
- 2-Oxoglutarate + L-leucine <=> 4-methyl-2-oxopentanoate + L-glutamate in the cytoplasm. Leucine Transaminase (EC 2.6.1.42, 2.6.1.6, 2.6.1.67), encoded by GSS_RS01905.
- 4-methyl-2-oxopentanoate + CoA + NAD+ <=> CO2 + Isovaleryl-CoA + NADH in the cytoplasm. 2-oxoisovalerate dehydrogenase (acylating; 4-methyl-2-oxopentaoate) (EC 1.2.1.25), no gene assigned.
- 2-Oxoglutarate + L-valine <=> 3-methyl-2-oxobutanoate + L-glutamate in the cytoplasm. Valine Transaminase (EC 2.6.1.42, 2.6.1.6), encoded by GSS_RS01905.
- S-Acetyldihydrolipoamide + Thiamine diphosphate => Hydroxy ethyl Thiamin diphosphate + lipoamide in the cytoplasm. Lipoamide synthase (EC 1.2.4.1), encoded by GSS_RS03225 and GSS_RS03230.
- 2-methylacetoacetyl-CoA(4-) + CoA => Acetyl-CoA + Propanoyl-CoA in the cytoplasm. 2-Methylacetyl-CoA thiolase (EC 2.3.1.16), encoded by GSS_RS02700.

Genes: GSS_RS10665, GSS_RS03225, GSS_RS03230, GSS_RS02695, GSS_RS12510, GSS_RS01905, GSS_RS02700